1391726.3 (emmamglass/PATHGENN): Ether lipid metabolism
Organism: Helicobacter pylori 26695-1
3 reactions and 2 genes.
The model file names no subsystems; reactions are grouped by the subsystem or pathway that their identifiers have in BiGG, VMH, KEGG or MetaCyc, so a group may be only a fragment of its pathway.
The model names genes by KEGG entries, such as hpy:HP0499. These are probably homologs, not this organism's own genes.

1. Plasmanylcholine 2-acylhydrolase, EC 3.1.1.4
   1-Radyl-2-acyl-sn-glycero-3-phosphocholine + H2O <-> Carboxylic acid + 1-Alkyl-sn-glycero-3-phosphocholine + H+  (cytosol)
   Genes: hpy:HP0499

2. Plasmenylethanolamine 2-acylhydrolase, EC 3.1.1.4
   Plasmenylethanolamine + H2O <-> 1-Alkenylglycerophosphoethanolamine + Carboxylic acid + H+  (cytosol)
   Genes: hpy:HP0499

3. R07385, EC 3.1.4.4
   H2O + Plasmenylethanolamine <-> Aminoethanol + 2-Acyl-1-(1-alkenyl)-sn-glycero-3-phosphate + H+  (cytosol)
   Genes: hmr:Hipma_0927

Genes: hpy:HP0499, hmr:Hipma_0927